# Cardiolipin Biosynthesis CL(15:0/i-15:0/16:0/17:0) (SMP0663368)

Organism: Rattus norvegicus
Category: Metabolite Pathway / Metabolic
Propagated by homology from SMP0222855

## Description
Cardiolipin (CL) is an important component of the inner mitochondrial membrane where it constitutes about 20% of the total lipid composition. It is essential for the optimal function of numerous enzymes that are involved in mitochondrial energy metabolism (Wikipedia). Cardiolipin biosynthesis occurs mainly in the mitochondria, but there also exists an alternative synthesis route for CDP-diacylglycerol that takes place in the endoplasmic reticulum. This second route may supplement this pathway. All membrane-localized enzymes are coloured dark green in the image. First, dihydroxyacetone phosphate (or glycerone phosphate) from glycolysis is used by the cytosolic enzyme glycerol-3-phosphate dehydrogenase [NAD(+)] to synthesize sn-glycerol 3-phosphate. Second, the mitochondrial outer membrane enzyme glycerol-3-phosphate acyltransferase esterifies an acyl-group to the sn-1 position of sn-glycerol 3-phosphate to form 1-acyl-sn-glycerol 3-phosphate (lysophosphatidic acid or LPA). Third, the enzyme 1-acyl-sn-glycerol-3-phosphate acyltransferase converts LPA into phosphatidic acid (PA or 1,2-diacyl-sn-glycerol 3-phosphate) by esterifying an acyl-group to the sn-2 position of the glycerol backbone. PA is then transferred to the inner mitochondrial membrane to continue cardiolipin synthesis. Fourth, magnesium-dependent phosphatidate cytidylyltransferase catalyzes the conversion of PA into CDP-diacylglycerol. Fifth, CDP-diacylglycerol--glycerol-3-phosphate 3-phosphatidyltransferase synthesizes phosphatidylglycerophosphate (PGP). Sixth, phosphatidylglycerophosphatase and protein-tyrosine phosphatase dephosphorylates PGP to form phosphatidylglycerol (PG). Last, cardiolipin synthase catalyzes the synthesis of cardiolipin by transferring a phosphatidyl group from a second CDP-diacylglycerol to PG. It requires a divalent metal cation cofactor.

## References
PMID 15057822, PMID 22673903, PMID 15489334, PMID 15632090